One subsystem of AGORA2 Salmonella enterica subsp enterica serovar Newport str CVM 35202, a genome-scale metabolic model of Salmonella enterica subsp enterica serovar Newport str CVM 35202, version 2.01: 9 reactions and 15 genes.

reaction | equation | compartment | EC | gene rule | PMID
2-Dehydro-3-deoxy-L-arabinonate hydro-lyase | 2-Dehydro-3-deoxy-L-pentonate -> 2,5-Dioxopentanoate + H2O | cytosol | 4.2.1.43 | WP_000048160.1 or SEEN202_RS40110 | -
L-ascorbate 6-phosphate lactonase | L-ascorbate-6-phosphate + H2O -> 3-keto-L-gulonate-6-phosphate + H+ | cytosol | 3.1.1.- | SEEN202_RS37235 | -
galactarate dehydratase | D-Galactarate -> 5-Dehydro-4-deoxy-D-glucarate + H2O | cytosol | 4.2.1.42 | (WP_000739136.1 or SEEN202_RS33230) or (SEEN202_RS40170 or SEEN202_RS36525 or WP_000697840.1 or WP_000822143.1) | -
5-Dehydro-4-deoxy-D-glucarate hydro-lyase (decarboxylating), irreversible | 5-Dehydro-4-deoxy-D-glucarate + H+ -> 2,5-Dioxopentanoate + CO2 + H2O | cytosol | - | WP_000565902.1 | -
5-dehydro-4-deoxyglucarate aldolase | 5-Dehydro-4-deoxy-D-glucarate -> 2-Hydroxy-3-oxopropanoate + Pyruvate | cytosol | 4.1.2.20 | SEEN202_RS33225 | -
2-dehydro-3-deoxyglucarate aldolase (EC 4.1.2.20) | 2-Hydroxy-3-oxopropanoate + Pyruvate <-> 2-Dehydro-3-deoxy-D-glucarate | cytosol | 4.1.2.20 | SEEN202_RS33225 | -
glucarate dehydratase | D-glucarate(2-) -> 5-Dehydro-4-deoxy-D-glucarate + H2O | cytosol | 4.2.1.40 | WP_000107113.1 or SEEN202_RS29385 or WP_071526805.1 | -
D-glucarate hydro-lyase | D-glucarate(2-) -> 2-Dehydro-3-deoxy-D-glucarate + H2O | cytosol | 4.2.1.40 | WP_000107113.1 or WP_071526805.1 or SEEN202_RS29385 | -
L-Gulono-1,4-lactone lactonohydrolase | L-gulono-1,4-lactone + H2O <-> L-gulonate + H+ | cytosol | - | WP_000560527.1 | -

Subsystem: Ascorbate and aldarate metabolism